Fatty acid synthesis in Bifidobacterium breve 12L
Subsystem of AGORA2 Bifidobacterium breve 12L, a genome-scale metabolic model of Bifidobacterium breve 12L, version 2.01. It holds 63 reactions and 5 genes.

1. 10-methyl-3-oxo-undecanoyl-ACPNADP+ oxidoreductase (3OAR10M11), EC 1.1.1.100
   10-methyl-3-oxo-undecanoyl-ACP + H+ + NADPH ⇌ 10-methyl-3-hydroxy-undecanoyl-ACP + NADP+  (cytosol)
   Genes: B12L_RS00620
   MetaNetX MNXR27696

2. 10-methyl-3-oxo-dodecanoyl-ACPNADP+ oxidoreductase (3OAR10M12), EC 1.1.1.100
   10-methyl-3-oxo-dodecanoyl-ACP + H+ + NADPH ⇌ 10-methyl-3-hydroxy-dodecanoyl-ACP + NADP+  (cytosol)
   Genes: B12L_RS00620
   MetaNetX MNXR27646

3. 11-methyl-3-oxo-dodecanoyl-ACPNADP+ oxidoreductase (3OAR11M12), EC 1.1.1.100
   11-methyl-3-oxo-dodecanoyl-ACP + H+ + NADPH ⇌ 11-methyl-3-hydroxy-dodecanoyl-ACP + NADP+  (cytosol)
   Genes: B12L_RS00620
   MetaNetX MNXR27671

4. 12-methyl-3-oxo-tridecanoyl-ACPNADP+ oxidoreductase (3OAR12M13), EC 1.1.1.100
   12-methyl-3-oxo-tridecanoyl-ACP + H+ + NADPH ⇌ 12-methyl-3-hydroxy-tridecanoyl-ACP + NADP+  (cytosol)
   Genes: B12L_RS00620
   MetaNetX MNXR27700

5. 12-methyl-3-oxo-tetra-decanoyl-ACPNADP+ oxidoreductase (3OAR12M14), EC 1.1.1.100
   12-methyl-3-oxo-tetra-decanoyl-ACP + H+ + NADPH ⇌ 12-methyl-3-hydroxy-tetra-decanoyl-ACP + NADP+  (cytosol)
   Genes: B12L_RS00620
   MetaNetX MNXR27650

6. 13-methyl-3-oxo-tetra-decanoyl-ACPNADP+ oxidoreductase (3OAR13M14), EC 1.1.1.100
   13-methyl-3-oxo-tetra-decanoyl-ACP + H+ + NADPH ⇌ 13-methyl-3-hydroxy-tetra-decanoyl-ACP + NADP+  (cytosol)
   Genes: B12L_RS00620
   MetaNetX MNXR27675

7. 14-methyl-3-oxo-pentadecanoyl-ACPNADP+ oxidoreductase (3OAR14M15), EC 1.1.1.100
   14-methyl-3-oxo-pentadecanoyl-ACP + H+ + NADPH ⇌ 14-methyl-3-hydroxy-pentadecanoyl-ACP + NADP+  (cytosol)
   Genes: B12L_RS00620
   MetaNetX MNXR27704

8. 14-methyl-3-oxo-hexa-decanoyl-ACPNADP+ oxidoreductase (3OAR14M16), EC 1.1.1.100
   14-methyl-3-oxo-hexa-decanoyl-ACP + H+ + NADPH ⇌ 14-methyl-3-hydroxy-hexa-decanoyl-ACP + NADP+  (cytosol)
   Genes: B12L_RS00620
   MetaNetX MNXR27654

9. 15-methyl-3-oxo-hexa-decanoyl-ACPNADP+ oxidoreductase (3OAR15M16), EC 1.1.1.100
   15-methyl-3-oxo-hexa-decanoyl-ACP + H+ + NADPH ⇌ 15-methyl-3-hydroxy-hexa-decanoyl-ACP + NADP+  (cytosol)
   Genes: B12L_RS00620
   MetaNetX MNXR27679

10. 4-methyl-3-oxo-pentanoyl-ACPNADP+ oxidoreductase (3OAR4M5), EC 1.1.1.100
   4-methyl-3-oxo-pentanoyl-ACP + H+ + NADPH ⇌ 4-methyl-3-hydroxy-pentanoyl-ACP + NADP+  (cytosol)
   Genes: B12L_RS00620
   MetaNetX MNXR27684

11. 4-methyl-3-oxo-hexanoyl-ACPNADP+ oxidoreductase (3OAR4M6), EC 1.1.1.100
   4-methyl-3-oxo-hexanoyl-ACP + H+ + NADPH ⇌ 4-methyl-3-hydroxy-hexanoyl-ACP + NADP+  (cytosol)
   Genes: B12L_RS00620
   MetaNetX MNXR27634

12. 5-methyl-3-oxo-hexanoyl-ACPNADP+ oxidoreductase (3OAR5M6), EC 1.1.1.100
   5-methyl-3-oxo-hexanoyl-ACP + H+ + NADPH ⇌ 5-methyl-3-hydroxy-hexanoyl-ACP + NADP+  (cytosol)
   Genes: B12L_RS00620
   MetaNetX MNXR27659

13. 6-methyl-3-oxo-heptanoyl-ACPNADP+ oxidoreductase (3OAR6M7), EC 1.1.1.100
   6-methyl-3-oxo-heptanoyl-ACP + H+ + NADPH ⇌ 6-methyl-3-hydroxy-heptanoyl-ACP + NADP+  (cytosol)
   Genes: B12L_RS00620
   MetaNetX MNXR27688

14. 6-methyl-3-oxo-octanoyl-ACPNADP+ oxidoreductase (3OAR6M8), EC 1.1.1.100
   6-methyl-3-oxo-octanoyl-ACP + H+ + NADPH ⇌ 6-methyl-3-hydroxy-octanoyl-ACP + NADP+  (cytosol)
   Genes: B12L_RS00620
   MetaNetX MNXR27638

15. 7-methyl-3-oxo-octanoyl-ACPNADP+ oxidoreductase (3OAR7M8), EC 1.1.1.100
   7-methyl-3-oxo-octanoyl-ACP + H+ + NADPH ⇌ 7-methyl-3-hydroxy-octanoyl-ACP + NADP+  (cytosol)
   Genes: B12L_RS00620
   MetaNetX MNXR27663

16. 8-methyl-3-oxo-decanoyl-ACPNADP+ oxidoreductase (3OAR8M10), EC 1.1.1.100
   8-methyl-3-oxo-decanoyl-ACP + H+ + NADPH ⇌ 8-methyl-3-hydroxy-decanoyl-ACP + NADP+  (cytosol)
   Genes: B12L_RS00620
   MetaNetX MNXR27642

17. 8-methyl-3-oxo-nonanoyl-ACPNADP+ oxidoreductase (3OAR8M9), EC 1.1.1.100
   8-methyl-3-oxo-nonanoyl-ACP + H+ + NADPH ⇌ 8-methyl-3-hydroxy-nonanoyl-ACP + NADP+  (cytosol)
   Genes: B12L_RS00620
   MetaNetX MNXR27692

18. 9-methyl-3-oxo-decanoyl-ACPNADP+ oxidoreductase (3OAR9M10), EC 1.1.1.100
   9-methyl-3-oxo-decanoyl-ACP + H+ + NADPH ⇌ 9-methyl-3-hydroxy-decanoyl-ACP + NADP+  (cytosol)
   Genes: B12L_RS00620
   MetaNetX MNXR27667

19. Fatty-Acid- Coenzyme A Ligase (Tetradecanoate) (FACOAL140i), EC 6.2.1.3
   ATP + CoA + tetradecanoate (n-C14:0) → AMP + Diphosphate + Tetradecanoyl-CoA (n-C14:0CoA)  (cytosol)
   Genes: B12L_RS01775 or B12L_RS04315 or B12L_RS05060 or B12L_RS06915

20. C160 Fatty Acid Activation (FACOAL160i), EC 6.2.1.3
   ATP + CoA + Hexadecanoate (n-C16:0) → AMP + Palmitoyl-CoA (n-C16:0CoA) + Diphosphate  (cytosol)
   Genes: B12L_RS05060 or B12L_RS04315 or B12L_RS06915 or B12L_RS01775

21. Fatty-Acid- Coenzyme A Ligase (Hexadecenoate) (FACOAL161)
   ATP + CoA + Hexadecenoate (n-C16:1) ⇌ AMP + Hexadecenoyl-CoA (n-C16:1CoA) + Diphosphate  (cytosol)
   Genes: B12L_RS05060 or B12L_RS04315 or B12L_RS06915 or B12L_RS01775
   MetaNetX MNXR99156

22. C180 Fatty Acid Activation (FACOAL180i), EC 6.2.1.3
   ATP + CoA + octadecanoate (n-C18:0) → AMP + Diphosphate + Stearoyl-CoA (n-C18:0CoA)  (cytosol)
   Genes: B12L_RS04315 or B12L_RS05060 or B12L_RS06915 or B12L_RS01775

23. C181 Fatty Acid Activation (FACOAL181i), EC 6.2.1.3
   ATP + CoA + octadecenoate (n-C18:1) → AMP + Octadecenoyl-CoA (n-C18:1CoA) + Diphosphate  (cytosol)
   Genes: B12L_RS01775 or B12L_RS05060 or B12L_RS04315 or B12L_RS06915

24. fatty-acid--CoA ligase (ANTEISO15) (FACOALAI15), EC 6.2.1.3
   ATP + CoA + Fatty acid (Anteiso-C15:0) ⇌ fa4coa,Anteiso-C15:0 CoA Anteisopentadecanoyl-CoA + AMP + Diphosphate  (cytosol)
   Genes: B12L_RS06915 or B12L_RS05060 or B12L_RS04315 or B12L_RS01775
   MetaNetX MNXR27602

25. fatty-acid--CoA ligase (ISO14) (FACOALI14), EC 6.2.1.3
   ATP + CoA + Fatty acid (Iso-C14:0) ⇌ AMP + fa1coa,Iso-C14:0 CoA Isotetradecanoyl-CoA + Diphosphate  (cytosol)
   Genes: B12L_RS06915 or B12L_RS04315 or B12L_RS05060 or B12L_RS01775
   MetaNetX MNXR27601

26. fatty-acid--CoA ligase (ISO15) (FACOALI15), EC 6.2.1.3
   ATP + CoA + Fatty acid (Iso-C15:0) ⇌ AMP + fa3coa,Iso-C15:0 CoA Isopentadecanoyl-CoA + Diphosphate  (cytosol)
   Genes: B12L_RS01775 or B12L_RS04315 or B12L_RS05060 or B12L_RS06915
   MetaNetX MNXR27603

27. fatty-acid--CoA ligase (ISO16) (FACOALI16), EC 6.2.1.3
   ATP + CoA + Fatty acid (iso-C16:0) ⇌ AMP + fa6coa,Iso-C16:0 CoA Isohexadecanoyl-CoA + Diphosphate  (cytosol)
   Genes: B12L_RS01775 or B12L_RS06915 or B12L_RS05060 or B12L_RS04315
   MetaNetX MNXR27604

28. b-ketoacyl synthetase (Iso-C17:0) (KAS11), EC 2.3.1.41
   17 H+ + Isovaleryl-CoA + 6 Malonyl-CoA + 12 NADPH → 6 CO2 + 7 CoA + Fatty acid (Iso-C17:0) + 5 H2O + 12 NADP+  (cytosol)

29. fatty-acid--CoA ligase (ISO17) (FACOALI17), EC 6.2.1.3
   ATP + CoA + Fatty acid (Iso-C17:0) ⇌ AMP + fa11coa, Iso-C17:0 CoA Isoheptadecanoyl-CoA + Diphosphate  (cytosol)
   Genes: B12L_RS04315 or B12L_RS05060 or B12L_RS06915 or B12L_RS01775
   MetaNetX MNXR27606

30. b-ketoacyl synthetase (Anteiso-C17:0) (KAS12), EC 2.3.1.41
   2-methylbutanoyl-CoA(4-) + 17 H+ + 6 Malonyl-CoA + 12 NADPH → 6 CO2 + 7 CoA + Fatty acid (Anteiso-C17:0) + 5 H2O + 12 NADP+  (cytosol)

31. fatty-acid--CoA ligase (ANTEISO17) (FACOALAI17), EC 6.2.1.3
   ATP + CoA + Fatty acid (Anteiso-C17:0) ⇌ fa12coa,Anteiso-C17:0 CoA Anteisoheptadecanoyl-CoA + AMP + Diphosphate  (cytosol)
   Genes: B12L_RS01775 or B12L_RS06915 or B12L_RS04315 or B12L_RS05060
   MetaNetX MNXR27605

32. beta-ketoacyl-ACP synthase (KAS14), EC 2.3.1.41
   Acetyl-ACP + H+ + Malonyl-[acyl-carrier protein] → acyl carrier protein + Acetoacetyl-ACP + CO2  (cytosol)
   MetaNetX MNXR83172

33. 3-oxoacyl-[acyl-carrier-protein] reductase (n-C4:0) (3OAR40), EC 1.1.1.100
   Acetoacetyl-ACP + H+ + NADPH ⇌ (3R)-3-Hydroxyacyl-[acyl-carrier protein] + NADP+  (cytosol)
   Genes: B12L_RS00620
   MetaNetX MNXR74285

34. 3-hydroxyacyl-[acyl-carrier-protein] dehydratase (n-C4:0) (3HAD40), EC 4.2.1.59
   (3R)-3-Hydroxyacyl-[acyl-carrier protein] → But-2-enoyl-[acyl-carrier protein] + H2O  (cytosol)
   MetaNetX MNXR71008

35. enoyl-[acyl-carrier-protein] reductase (NADH) (n-C4:0) (EAR40x), EC 1.3.1.9
   But-2-enoyl-[acyl-carrier protein] + H+ + NADH → Butyryl-ACP (n-C4:0ACP) + NAD+  (cytosol)

36. 3-oxoacyl-[acyl-carrier-protein] synthase (n-C6:0) (3OAS60), EC 2.3.1.41
   Butyryl-ACP (n-C4:0ACP) + H+ + Malonyl-[acyl-carrier protein] → 3-Oxohexanoyl-[acyl-carrier protein] + acyl carrier protein + CO2  (cytosol)
   MetaNetX MNXR81385

37. 3-oxoacyl-[acyl-carrier-protein] reductase (n-C6:0) (3OAR60), EC 1.1.1.100
   3-Oxohexanoyl-[acyl-carrier protein] + H+ + NADPH ⇌ (R)-3-Hydroxyhexanoyl-[acyl-carrier protein] + NADP+  (cytosol)
   Genes: B12L_RS00620
   MetaNetX MNXR68190

38. 3-hydroxyacyl-[acyl-carrier-protein] dehydratase (n-C6:0) (3HAD60), EC 4.2.1.59
   (R)-3-Hydroxyhexanoyl-[acyl-carrier protein] → H2O + trans-Hex-2-enoyl-[acyl-carrier protein]  (cytosol)
   MetaNetX MNXR68177

39. enoyl-[acyl-carrier-protein] reductase (NADH) (n-C6:0) (EAR60x), EC 1.3.1.9
   H+ + NADH + trans-Hex-2-enoyl-[acyl-carrier protein] → Hexanoyl-ACP (n-C6:0ACP) + NAD+  (cytosol)
   MetaNetX MNXR68780

40. 3-oxoacyl-[acyl-carrier-protein] synthase (n-C8:0) (3OAS80), EC 2.3.1.41
   H+ + Hexanoyl-ACP (n-C6:0ACP) + Malonyl-[acyl-carrier protein] → 3-Oxooctanoyl-[acyl-carrier protein] + acyl carrier protein + CO2  (cytosol)
   MetaNetX MNXR81386

41. 3-oxoacyl-[acyl-carrier-protein] reductase (n-C8:0) (3OAR80), EC 1.1.1.100
   3-Oxooctanoyl-[acyl-carrier protein] + H+ + NADPH ⇌ (R)-3-Hydroxyoctanoyl-[acyl-carrier protein] + NADP+  (cytosol)
   Genes: B12L_RS00620
   MetaNetX MNXR68191

42. 3-hydroxyacyl-[acyl-carrier-protein] dehydratase (n-C8:0) (3HAD80), EC 4.2.1.59
   (R)-3-Hydroxyoctanoyl-[acyl-carrier protein] → H2O + trans-Oct-2-enoyl-[acyl-carrier protein]  (cytosol)
   MetaNetX MNXR68178

43. enoyl-[acyl-carrier-protein] reductase (NADH) (n-C8:0) (EAR80x), EC 1.3.1.9
   H+ + NADH + trans-Oct-2-enoyl-[acyl-carrier protein] → NAD+ + Octanoyl-ACP (n-C8:0ACP)  (cytosol)
   MetaNetX MNXR68782

44. 3-oxoacyl-[acyl-carrier-protein] synthase (n-C10:0) (3OAS100), EC 2.3.1.41
   H+ + Malonyl-[acyl-carrier protein] + Octanoyl-ACP (n-C8:0ACP) → 3-Oxodecanoyl-[acyl-carrier protein] + acyl carrier protein + CO2  (cytosol)
   MetaNetX MNXR81380

45. 3-oxoacyl-[acyl-carrier-protein] reductase (n-C10:0) (3OAR100), EC 1.1.1.100
   3-Oxodecanoyl-[acyl-carrier protein] + H+ + NADPH ⇌ (R)-3-Hydroxydecanoyl-[acyl-carrier protein] + NADP+  (cytosol)
   Genes: B12L_RS00620
   MetaNetX MNXR68183

46. 3-hydroxyacyl-[acyl-carrier-protein] dehydratase (n-C10:0) (3HAD100), EC 4.2.1.59
   (R)-3-Hydroxydecanoyl-[acyl-carrier protein] → H2O + trans-Dec-2-enoyl-[acyl-carrier protein]  (cytosol)
   MetaNetX MNXR68167

47. enoyl-[acyl-carrier-protein] reductase (NADH) (n-C10:0) (EAR100x), EC 1.3.1.9
   H+ + NADH + trans-Dec-2-enoyl-[acyl-carrier protein] → Decanoyl-ACP (n-C10:0ACP) + NAD+  (cytosol)
   MetaNetX MNXR68768

48. 3-oxoacyl-[acyl-carrier-protein] synthase (n-C12:0) (3OAS120), EC 2.3.1.41
   Decanoyl-ACP (n-C10:0ACP) + H+ + Malonyl-[acyl-carrier protein] → 3-Oxododecanoyl-[acyl-carrier protein] + acyl carrier protein + CO2  (cytosol)
   MetaNetX MNXR81381

49. 3-oxoacyl-[acyl-carrier-protein] reductase (n-C12:0) (3OAR120), EC 1.1.1.100
   3-Oxododecanoyl-[acyl-carrier protein] + H+ + NADPH ⇌ (R)-3-Hydroxydodecanoyl-[acyl-carrier protein] + NADP+  (cytosol)
   Genes: B12L_RS00620
   MetaNetX MNXR68184

50. 3-hydroxyacyl-[acyl-carrier-protein] dehydratase (n-C12:0) (3HAD120), EC 4.2.1.59
   (R)-3-Hydroxydodecanoyl-[acyl-carrier protein] → H2O + trans-Dodec-2-enoyl-[acyl-carrier protein]  (cytosol)
   MetaNetX MNXR68168

51. enoyl-[acyl-carrier-protein] reductase (NADH) (n-C12:0) (EAR120x), EC 1.3.1.9
   H+ + NADH + trans-Dodec-2-enoyl-[acyl-carrier protein] → Dodecanoyl-ACP (n-C12:0ACP) + NAD+  (cytosol)
   MetaNetX MNXR68770

52. 3-oxoacyl-[acyl-carrier-protein] synthase (n-C14:0) (3OAS140), EC 2.3.1.41
   Dodecanoyl-ACP (n-C12:0ACP) + H+ + Malonyl-[acyl-carrier protein] → 3-Oxotetradecanoyl-[acyl-carrier protein] + acyl carrier protein + CO2  (cytosol)
   MetaNetX MNXR81382

53. 3-oxoacyl-[acyl-carrier-protein] reductase (n-C14:0) (3OAR140), EC 1.1.1.100
   3-Oxotetradecanoyl-[acyl-carrier protein] + H+ + NADPH ⇌ (R)-3-Hydroxytetradecanoyl-[acyl-carrier protein] + NADP+  (cytosol)
   Genes: B12L_RS00620
   MetaNetX MNXR68185

54. 3-hydroxyacyl-[acyl-carrier-protein] dehydratase (n-C14:0) (3HAD140), EC 4.2.1.59
   (R)-3-Hydroxytetradecanoyl-[acyl-carrier protein] → H2O + trans-Tetradec-2-enoyl-[acyl-carrier protein]  (cytosol)
   MetaNetX MNXR68170

55. enoyl-[acyl-carrier-protein] reductase (NADH) (n-C14:0) (EAR140x), EC 1.3.1.9
   H+ + NADH + trans-Tetradec-2-enoyl-[acyl-carrier protein] → Myristoyl-ACP (n-C14:0ACP) + NAD+  (cytosol)
   MetaNetX MNXR68773

56. 3-oxoacyl-[acyl-carrier-protein] synthase (n-C16:0) (3OAS160), EC 2.3.1.41
   H+ + Malonyl-[acyl-carrier protein] + Myristoyl-ACP (n-C14:0ACP) → 3-Oxohexadecanoyl-[acyl-carrier protein] + acyl carrier protein + CO2  (cytosol)
   MetaNetX MNXR81383

57. 3-oxoacyl-[acyl-carrier-protein] reductase (n-C16:0) (3OAR160), EC 1.1.1.100
   3-Oxohexadecanoyl-[acyl-carrier protein] + H+ + NADPH ⇌ R-3-hydroxypalmitoyl-[acyl-carrier protein] + NADP+  (cytosol)
   Genes: B12L_RS00620
   MetaNetX MNXR68186

58. 3-hydroxyacyl-[acyl-carrier-protein] dehydratase (n-C16:0) (3HAD160), EC 4.2.1.59
   R-3-hydroxypalmitoyl-[acyl-carrier protein] → H2O + trans-Hexadec-2-enoyl-[acyl-carrier protein]  (cytosol)
   MetaNetX MNXR68172

59. enoyl-[acyl-carrier-protein] reductase (NADH) (n-C16:0) (EAR160x), EC 1.3.1.9
   H+ + NADH + trans-Hexadec-2-enoyl-[acyl-carrier protein] → NAD+ + Palmitoyl-ACP (n-C16:0ACP)  (cytosol)
   MetaNetX MNXR74372

60. 3-oxoacyl-[acyl-carrier-protein] synthase (n-C18:0) (3OAS180), EC 2.3.1.41
   H+ + Malonyl-[acyl-carrier protein] + Palmitoyl-ACP (n-C16:0ACP) → 3-Oxooctadecanoyl-[acyl-carrier protein] + acyl carrier protein + CO2  (cytosol)
   MetaNetX MNXR79893

61. 3-oxoacyl-[acyl-carrier-protein] reductase (n-C18:0) (3OAR180), EC 1.1.1.100
   3-Oxooctadecanoyl-[acyl-carrier protein] + H+ + NADPH ⇌ (R)-3-Hydroxyoctadecanoyl-[acyl-carrier protein] + NADP+  (cytosol)
   Genes: B12L_RS00620
   MetaNetX MNXR27735

62. 3-hydroxyacyl-[acyl-carrier-protein] dehydratase (n-C18:0) (3HAD180), EC 4.2.1.59
   (R)-3-Hydroxyoctadecanoyl-[acyl-carrier protein] → H2O + trans-octadec-2-enoyl-[acyl-carrier protein]  (cytosol)
   MetaNetX MNXR27736

63. enoyl-[acyl-carrier-protein] reductase (NADH) (n-C18:0) (EAR180x), EC 1.3.1.9
   H+ + NADH + trans-octadec-2-enoyl-[acyl-carrier protein] → NAD+ + Octadecanoyl-ACP (n-C18:0ACP)  (cytosol)
   MetaNetX MNXR27738